A KEGG organism pathway
Organism: Pseudorhizobium banfieldiae (Prokaryotes > Bacteria > Alphaproteobacteria > Pseudorhizobium) (part 1 of 2)
Derived from the reference map by orthology, which does not show that the pathway is active here.

Reaction sequence 1 (genes listed for only part of it)
1. CO2 + D-Ribulose 1,5-bisphosphate <=> 3-Phospho-D-glycerate. D-Ribulose 1,5-bisphosphate + CO2 + H2O <=> 2 3-Phospho-D-glycerate (R00024, EC 4.1.1.39). Catalysed by ribulose-bisphosphate carboxylase large chain: cbbL (NT26_0670); ribulose-bisphosphate carboxylase small chain: cbbS (NT26_0669).
2. 3-Phospho-D-glycerate <=> 3-Phospho-D-glyceroyl phosphate. ATP + 3-Phospho-D-glycerate <=> ADP + 3-Phospho-D-glyceroyl phosphate (R01512, EC 2.7.2.3). Catalysed by phosphoglycerate kinase: cbbK (NT26_2687).
3. 3-Phospho-D-glyceroyl phosphate <=> D-Glyceraldehyde 3-phosphate. D-Glyceraldehyde 3-phosphate + Orthophosphate + NAD+ <=> 3-Phospho-D-glyceroyl phosphate + NADH + H+ (R01061, EC 1.2.1.12). Catalysed by glyceraldehyde 3-phosphate dehydrogenase (phosphorylating): cbbG (NT26_2685).
4. D-Glyceraldehyde 3-phosphate <=> Glycerone phosphate (R01015, EC 5.3.1.1). Catalysed by triosephosphate isomerase (TIM): tpiA (NT26_1764).
5. D-Glyceraldehyde 3-phosphate + Glycerone phosphate <=> D-Fructose 1,6-bisphosphate. D-Fructose 1,6-bisphosphate <=> Glycerone phosphate + D-Glyceraldehyde 3-phosphate (R01068, EC 4.1.2.13). Catalysed by fructose-bisphosphate aldolase, class I: NT26_2688; fructose-bisphosphate aldolase, class II: cbbA (NT26_0671).
6. D-Fructose 1,6-bisphosphate <=> D-Fructose 6-phosphate. D-Fructose 1,6-bisphosphate + H2O <=> D-Fructose 6-phosphate + Orthophosphate (R00762, EC 3.1.3.11). Catalysed by fructose-1,6-bisphosphatase I: fbp (NT26_0674).
7. D-Fructose 6-phosphate + D-Glyceraldehyde 3-phosphate <=> D-Erythrose 4-phosphate + D-Xylulose 5-phosphate (R01067, EC 2.2.1.1). Catalysed by transketolase: cbbT (NT26_0672), cbbT (NT26_2684).
8. D-Erythrose 4-phosphate + Glycerone phosphate <=> Sedoheptulose 1,7-bisphosphate. Sedoheptulose 1,7-bisphosphate <=> Glycerone phosphate + D-Erythrose 4-phosphate (R01829, EC 4.1.2.13). Catalysed by fructose-bisphosphate aldolase, class I: NT26_2688; fructose-bisphosphate aldolase, class II: cbbA.
9. From the product of step 7: D-Erythrose 4-phosphate + D-Fructose 6-phosphate <=> Sedoheptulose 7-phosphate + D-Glyceraldehyde 3-phosphate. Sedoheptulose 7-phosphate + D-Glyceraldehyde 3-phosphate <=> D-Erythrose 4-phosphate + D-Fructose 6-phosphate (R08575, EC 2.2.1.2). Catalysed by transaldolase: tal (NT26_2837).
10. From the product of step 8: Sedoheptulose 1,7-bisphosphate <=> Sedoheptulose 7-phosphate. Reaction R01845. No gene is listed for this step.
11. Sedoheptulose 7-phosphate + D-Glyceraldehyde 3-phosphate <=> D-Ribose 5-phosphate + D-Xylulose 5-phosphate (R01641, EC 2.2.1.1). Catalysed by transketolase: cbbT.
12. D-Ribose 5-phosphate <=> D-Ribulose 5-phosphate (R01056, EC 5.3.1.6). Catalysed by ribose 5-phosphate isomerase A: rpiA (NT26_1908).
13. From the product of step 11: D-Xylulose 5-phosphate <=> D-Ribulose 5-phosphate. D-Ribulose 5-phosphate <=> D-Xylulose 5-phosphate (R01529, EC 5.1.3.1). Catalysed by ribulose-phosphate 3-epimerase: cbbE (NT26_0667), cbbE (NT26_1874).
14. D-Ribulose 5-phosphate <=> D-Ribulose 1,5-bisphosphate. ATP + D-Ribulose 5-phosphate <=> ADP + D-Ribulose 1,5-bisphosphate (R01523, EC 2.7.1.19). Catalysed by phosphoribulokinase: cbbP (NT26_0673).

Reaction sequence 2
1. beta-D-Glucose 6-phosphate <=> D-Glucono-1,5-lactone 6-phosphate. beta-D-Glucose 6-phosphate + NADP+ <=> D-Glucono-1,5-lactone 6-phosphate + NADPH + H+ (R02736, EC 1.1.1.363, 1.1.1.49). Catalysed by glucose-6-phosphate 1-dehydrogenase: zwf (NT26_0264). Alternatively: beta-D-Glucose 6-phosphate + NAD+ <=> D-Glucono-1,5-lactone 6-phosphate + NADH + H+ (R10907, EC 1.1.1.363). Catalysed by glucose-6-phosphate 1-dehydrogenase: zwf.
2. D-Glucono-1,5-lactone 6-phosphate <=> 6-Phospho-D-gluconate. D-Glucono-1,5-lactone 6-phosphate + H2O <=> 6-Phospho-D-gluconate (R02035, EC 3.1.1.31). Catalysed by 6-phosphogluconolactonase: pgl (NT26_0263).
3. 6-Phospho-D-gluconate <=> D-Ribulose 5-phosphate. 6-Phospho-D-gluconate + NADP+ <=> D-Ribulose 5-phosphate + CO2 + NADPH + H+ (R01528, EC 1.1.1.44). Catalysed by 6-phosphogluconate dehydrogenase: gntZ (NT26_1964). Alternatively: 6-Phospho-D-gluconate + NAD+ <=> D-Ribulose 5-phosphate + CO2 + NADH + H+ (R10221, EC 1.1.1.343). Catalysed by 6-phosphogluconate dehydrogenase: gntZ.
4. D-Ribulose 5-phosphate <=> D-Xylulose 5-phosphate. Reaction R01529 (cbbE), as in step 13 of reaction sequence 1.
5. From the product of step 3: D-Ribulose 5-phosphate <=> D-Ribose 5-phosphate. Reaction R01056 (rpiA), as in step 12 of reaction sequence 1.
6. D-Ribose 5-phosphate + D-Xylulose 5-phosphate <=> Sedoheptulose 7-phosphate + D-Glyceraldehyde 3-phosphate. Reaction R01641 (cbbT), as in step 11 of reaction sequence 1.
7. Sedoheptulose 7-phosphate + D-Glyceraldehyde 3-phosphate <=> D-Erythrose 4-phosphate + D-Fructose 6-phosphate. Reaction R08575 (tal), as in step 9 of reaction sequence 1.
8. D-Erythrose 4-phosphate + D-Xylulose 5-phosphate <=> D-Fructose 6-phosphate + D-Glyceraldehyde 3-phosphate. Reaction R01067 (cbbT), as in step 7 of reaction sequence 1.
9. D-Fructose 6-phosphate <=> alpha-D-Glucose 6-phosphate. alpha-D-Glucose 6-phosphate <=> D-Fructose 6-phosphate (R13199, EC 5.3.1.9). Catalysed by glucose-6-phosphate isomerase: pgi (NT26_0063).
10. alpha-D-Glucose 6-phosphate <=> beta-D-Glucose 6-phosphate (R02739, EC 5.3.1.9). Catalysed by glucose-6-phosphate isomerase: pgi.

Reaction sequence 3
1. beta-D-Glucose 6-phosphate <=> D-Glucono-1,5-lactone 6-phosphate. Reaction R02736 (zwf), as in step 1 of reaction sequence 2.
2. D-Glucono-1,5-lactone 6-phosphate <=> 6-Phospho-D-gluconate. Reaction R02035 (pgl), as in step 2 of reaction sequence 2.
3. 6-Phospho-D-gluconate <=> 2-Dehydro-3-deoxy-6-phospho-D-gluconate. 6-Phospho-D-gluconate <=> 2-Dehydro-3-deoxy-6-phospho-D-gluconate + H2O (R02036, EC 4.2.1.12). Catalysed by phosphogluconate dehydratase: edd (NT26_0262).
4. 2-Dehydro-3-deoxy-6-phospho-D-gluconate <=> D-Glyceraldehyde 3-phosphate + Pyruvate (R05605, EC 4.1.2.14). Catalysed by 2-dehydro-3-deoxyphosphogluconate aldolase / (4S)-4-hydroxy-2-oxoglutarate aldolase: eda (NT26_2804).

Reaction sequence 4
1. Ectoine <=> N(alpha)-Acetyl-L-2,4-diaminobutyrate. Ectoine + H2O <=> N(alpha)-Acetyl-L-2,4-diaminobutyrate (R09800, EC 3.5.4.44). Catalysed by ectoine hydrolase: NT26_3906.
2. N(alpha)-Acetyl-L-2,4-diaminobutyrate <=> L-2,4-Diaminobutanoate. N(alpha)-Acetyl-L-2,4-diaminobutyrate + H2O <=> L-2,4-Diaminobutanoate + Acetate (R09801, EC 3.5.1.125). Catalysed by N2-acetyl-L-2,4-diaminobutanoate deacetylase: NT26_3905.
3. L-2,4-Diaminobutanoate <=> L-Aspartate 4-semialdehyde. L-Glutamate + L-Aspartate 4-semialdehyde <=> 2-Oxoglutarate + L-2,4-Diaminobutanoate (R06977, EC 2.6.1.76). Catalysed by L-2,4-diaminobutyrate transaminase: NT26_3910.
4. L-Aspartate 4-semialdehyde <=> L-Aspartate. L-Aspartate 4-semialdehyde + NAD+ + H2O <=> L-Aspartate + NADH + H+ (R09805, EC 1.2.1.-). Catalysed by aspartate-semialdehyde dehydrogenase: gabD (NT26_3911).

Reaction sequence 5
1. (S)-Malate <=> Pyruvate + CO2. (S)-Malate + NADP+ <=> Pyruvate + CO2 + NADPH + H+ (R00216, EC 1.1.1.40). Catalysed by malate dehydrogenase (oxaloacetate-decarboxylating)(NADP+): tme (NT26_0015), dme (NT26_1709).
2. Pyruvate <=> Phosphoenolpyruvate. ATP + Pyruvate + Orthophosphate <=> AMP + Phosphoenolpyruvate + Diphosphate (R00206, EC 2.7.9.1). Catalysed by pyruvate, orthophosphate dikinase: ppdK (NT26_0547).

Reaction sequence 6 (genes listed for only part of it)
1. Acetyl-CoA <=> Pyruvate. Reaction R01196 or R10866. No gene is listed for this step.
2. Pyruvate <=> Phosphoenolpyruvate. ATP + Pyruvate + H2O <=> AMP + Phosphoenolpyruvate + Orthophosphate (R00199, EC 2.7.9.2). Catalysed by pyruvate, water dikinase: ppsA (NT26_3015). Alternatively: Reaction R00206 (ppdK), as in step 2 of reaction sequence 5.
3. Phosphoenolpyruvate <=> Oxaloacetate. Reaction R00345. No gene is listed for this step.
* Alternative to steps 2-3: Pyruvate <=> Oxaloacetate. ATP + Pyruvate + HCO3- <=> ADP + Orthophosphate + Oxaloacetate (R00344, EC 6.4.1.1). Catalysed by pyruvate carboxylase: pyc (NT26_3614).
4. Oxaloacetate <=> (S)-Malate. (S)-Malate + NAD+ <=> Oxaloacetate + NADH + H+ (R00342, EC 1.1.1.37). Catalysed by malate dehydrogenase: mdh (NT26_3492).
5. (S)-Malate <=> Fumarate. (S)-Malate <=> Fumarate + H2O (R01082, EC 4.2.1.2). Catalysed by fumarate hydratase, class II: fumC (NT26_1912).
6. Fumarate <=> Succinate. Quinone + Succinate <=> Hydroquinone + Fumarate (R02164, EC 1.3.5.1). Catalysed by succinate dehydrogenase flavoprotein subunit: sdhA (NT26_3496); succinate dehydrogenase iron-sulfur subunit: sdhB (NT26_3495); succinate dehydrogenase cytochrome b subunit: sdhC (NT26_3498); succinate dehydrogenase membrane anchor subunit: sdhD (NT26_3497); succinate dehydrogenase flavoprotein subunit: sdhA (NT26_p10293); succinate dehydrogenase iron-sulfur subunit: sdhB (NT26_p10296); succinate dehydrogenase subunit C: sdhD (NT26_p10295); succinate dehydrogenase subunit D: sdhC (NT26_p10294).
7. Succinate <=> Succinyl-CoA. ATP + Succinate + CoA <=> ADP + Orthophosphate + Succinyl-CoA (R00405, EC 6.2.1.5). Catalysed by succinyl-CoA synthetase alpha subunit: sucD (NT26_3490); succinyl-CoA synthetase beta subunit: sucC (NT26_3491).
8. Succinyl-CoA <=> 2-Oxoglutarate. Reaction R01197. No gene is listed for this step.
9. 2-Oxoglutarate <=> Isocitrate. Isocitrate + NADP+ <=> 2-Oxoglutarate + CO2 + NADPH + H+ (R00267, EC 1.1.1.42). Catalysed by isocitrate dehydrogenase: icd (NT26_0690).
10. Isocitrate <=> cis-Aconitate. Isocitrate <=> cis-Aconitate + H2O (R01900, EC 4.2.1.3). Catalysed by aconitate hydratase: acnA (NT26_3541).
11. cis-Aconitate <=> Citrate. Citrate <=> cis-Aconitate + H2O (R01325, EC 4.2.1.3). Catalysed by aconitate hydratase: acnA.
12. Citrate <=> (3S)-Citryl-CoA. Reaction R01322. No gene is listed for this step.
13. (3S)-Citryl-CoA <=> Oxaloacetate + Acetyl-CoA. Reaction R00354. No gene is listed for this step.

Reaction sequence 7
1. Phenylacetic acid <=> Phenylacetyl-CoA. ATP + Phenylacetic acid + CoA <=> AMP + Diphosphate + Phenylacetyl-CoA (R02539, EC 6.2.1.30). Catalysed by phenylacetate-CoA ligase: paaK (NT26_2067).
2. Phenylacetyl-CoA <=> 2-(1,2-Epoxy-1,2-dihydrophenyl)acetyl-CoA. Phenylacetyl-CoA + Oxygen + NADPH + H+ <=> 2-(1,2-Epoxy-1,2-dihydrophenyl)acetyl-CoA + H2O + NADP+ (R09838, EC 1.14.13.149). Catalysed by ring-1,2-phenylacetyl-CoA epoxidase subunit PaaA: NT26_2070, paaA (NT26_2075); ring-1,2-phenylacetyl-CoA epoxidase subunit PaaB: paaB (NT26_2074); ring-1,2-phenylacetyl-CoA epoxidase subunit PaaC: paaC (NT26_2073); ring-1,2-phenylacetyl-CoA epoxidase subunit PaaD: paaD (NT26_2072); ring-1,2-phenylacetyl-CoA epoxidase subunit PaaE: paaE (NT26_2071).
3. 2-(1,2-Epoxy-1,2-dihydrophenyl)acetyl-CoA <=> 2-Oxepin-2(3H)-ylideneacetyl-CoA (R09837, EC 5.3.3.18). Catalysed by 2-(1,2-epoxy-1,2-dihydrophenyl)acetyl-CoA isomerase: paaB (NT26_2065).
4. 2-Oxepin-2(3H)-ylideneacetyl-CoA <=> 3-Oxo-5,6-dehydrosuberyl-CoA semialdehyde. 2-Oxepin-2(3H)-ylideneacetyl-CoA + H2O <=> 3-Oxo-5,6-dehydrosuberyl-CoA semialdehyde (R09836, EC 3.3.2.12). Catalysed by oxepin-CoA hydrolase / 3-oxo-5,6-dehydrosuberyl-CoA semialdehyde dehydrogenase: maoC (NT26_2069).
5. 3-Oxo-5,6-dehydrosuberyl-CoA semialdehyde <=> 3-Oxo-5,6-dehydrosuberyl-CoA. 3-Oxo-5,6-dehydrosuberyl-CoA semialdehyde + NADP+ + H2O <=> 3-Oxo-5,6-dehydrosuberyl-CoA + NADPH + H+ (R09820, EC 1.2.1.91). Catalysed by oxepin-CoA hydrolase / 3-oxo-5,6-dehydrosuberyl-CoA semialdehyde dehydrogenase: maoC.
6. 3-Oxo-5,6-dehydrosuberyl-CoA <=> 5-Carboxy-2-pentenoyl-CoA. 3-Oxo-5,6-dehydrosuberyl-CoA + CoA <=> 5-Carboxy-2-pentenoyl-CoA + Acetyl-CoA (R09839, EC 2.3.1.223). Catalysed by 2-(1,2-epoxy-1,2-dihydrophenyl)acetyl-CoA isomerase: paaB.
7. 5-Carboxy-2-pentenoyl-CoA <=> (3S)-3-Hydroxyadipyl-CoA. 5-Carboxy-2-pentenoyl-CoA + H2O <=> (3S)-3-Hydroxyadipyl-CoA (R06942, EC 4.2.1.17). Catalysed by enoyl-CoA hydratase: fadB (NT26_4301); 3-hydroxyacyl-CoA dehydrogenase / enoyl-CoA hydratase / 3-hydroxybutyryl-CoA epimerase: NT26_0121.
8. (3S)-3-Hydroxyadipyl-CoA <=> 3-Oxoadipyl-CoA. (3S)-3-Hydroxyadipyl-CoA + NAD+ <=> 3-Oxoadipyl-CoA + NADH + H+ (R06941, EC 1.1.1.157, 1.1.1.35). Catalysed by 3-hydroxybutyryl-CoA dehydrogenase: hbdA (NT26_3415); 3-hydroxyacyl-CoA dehydrogenase / enoyl-CoA hydratase / 3-hydroxybutyryl-CoA epimerase: NT26_0121.
9. 3-Oxoadipyl-CoA <=> Succinyl-CoA. Succinyl-CoA + Acetyl-CoA <=> CoA + 3-Oxoadipyl-CoA (R00829, EC 2.3.1.174). Catalysed by 3-oxoadipyl-CoA thiolase: paaE (NT26_2076), pcaF (NT26_3740).

Reaction sequence 8 (genes listed for only part of it)
1. Oxaloacetate + Propanoyl-CoA <=> 2-Methylcitrate. Reaction R00931. No gene is listed for this step.
2. 2-Methylcitrate <=> 2-Methyl-trans-aconitate. Reaction R11263. No gene is listed for this step.
3. 2-Methyl-trans-aconitate <=> (Z)-But-2-ene-1,2,3-tricarboxylate (R11264, EC 5.3.3.-). Catalysed by 2-methylaconitate isomerase: mii (NT26_0164).
4. (Z)-But-2-ene-1,2,3-tricarboxylate <=> (2S,3R)-3-Hydroxybutane-1,2,3-tricarboxylate. (2S,3R)-3-Hydroxybutane-1,2,3-tricarboxylate <=> (Z)-But-2-ene-1,2,3-tricarboxylate + H2O (R04425, EC 4.2.1.99). Catalysed by aconitate hydratase A / 2-methylisocitrate dehydratase: acnA.
5. (2S,3R)-3-Hydroxybutane-1,2,3-tricarboxylate <=> Succinate. (2S,3R)-3-Hydroxybutane-1,2,3-tricarboxylate <=> Pyruvate + Succinate (R00409, EC 4.1.3.30). Catalysed by isocitrate/methylisocitrate lyase: aceA (NT26_0272).
6. Succinate <=> Fumarate. Reaction R02164 (sdhA, sdhB, sdhC, sdhD), as in step 6 of reaction sequence 6.
7. Fumarate <=> (S)-Malate. Reaction R01082 (fumC), as in step 5 of reaction sequence 6.
8. (S)-Malate <=> Oxaloacetate. Reaction R00342 (mdh), as in step 4 of reaction sequence 6.

Reaction sequence 9 (genes listed for only part of it)
1. Nitrate <=> Nitrite. Nitrite + Acceptor + H2O <=> Nitrate + Reduced acceptor (R00798, EC 1.7.99.-). Catalysed by nitrate reductase (cytochrome): napA (NT26_3694); nitrate reductase (cytochrome), electron transfer subunit: napB (NT26_3693).
* Alternative to step 1: Nitrate => Nitrite. 2 Ferrocytochrome + Nitrate <=> 2 Ferricytochrome + Nitrite + H2O (R03071, EC 1.9.6.1). Catalysed by nitrate reductase (cytochrome): napA.
2. Nitrite <=> Nitric oxide. Nitric oxide + H2O + Ferricytochrome c <=> Nitrite + Ferrocytochrome c + H+ (R00783, EC 1.7.2.1). Catalysed by nitrite reductase (NO-forming): NT26_0628, nirK (NT26_3653). Alternatively: Nitric oxide + H2O + Oxidized azurin <=> Nitrite + Reduced azurin + H+ (R00785, EC 1.7.2.1). Catalysed by nitrite reductase (NO-forming): NT26_0628, nirK.
3. Nitric oxide <=> Nitrous oxide. 2 Nitric oxide + 2 Ferrocytochrome c + 2 H+ <=> Nitrous oxide + 2 Ferricytochrome c + H2O (R00294, EC 1.7.2.5). Catalysed by nitric oxide reductase subunit C: norC (NT26_3643); nitric oxide reductase subunit B: norB (NT26_3644).
4. Nitrous oxide <=> Nitrogen. Reaction R02804. No gene is listed for this step.

Reaction sequence 10
1. Nitrate <=> Nitrite. Reaction R00798 (napA, napB), as in step 1 of reaction sequence 9.
2. Nitrite <=> Ammonia. Ammonia + 3 NAD+ + 2 H2O <=> Nitrite + 3 NADH + 3 H+ (R00787, EC 1.7.1.4). Catalysed by nitrite reductase [NAD(P)H] small subunit: nasE (NT26_3213); nitrite reductase [NAD(P)H] large subunit: nasD (NT26_3214). Alternatively: Ammonia + 3 NADP+ + 2 H2O <=> Nitrite + 3 NADPH + 3 H+ (R00789, EC 1.7.1.4). Catalysed by nitrite reductase [NAD(P)H] small subunit: nasE; nitrite reductase [NAD(P)H] large subunit: nasD.

Reaction sequence 11 (genes listed for only part of it)
1. D-Galacturonate <=> D-Tagaturonate (R01983, EC 5.3.1.12). Catalysed by glucuronate isomerase: uxaC (NT26_2974).
2. D-Tagaturonate <=> D-Altronate. Reaction R02555. No gene is listed for this step.
3. D-Altronate <=> 2-Dehydro-3-deoxy-D-gluconate. Reaction R01540. No gene is listed for this step.
4. 2-Dehydro-3-deoxy-D-gluconate <=> 2-Dehydro-3-deoxy-6-phospho-D-gluconate. ATP + 2-Dehydro-3-deoxy-D-gluconate <=> ADP + 2-Dehydro-3-deoxy-6-phospho-D-gluconate (R01541, EC 2.7.1.45). Catalysed by 2-dehydro-3-deoxygluconokinase: kdgK (NT26_2420).
5. 2-Dehydro-3-deoxy-6-phospho-D-gluconate <=> Pyruvate + D-Glyceraldehyde 3-phosphate. Reaction R05605 (eda), as in step 4 of reaction sequence 3.

Reaction sequence 12 (genes listed for only part of it)
1. S,S-Dimethyl-beta-propiothetin <=> 3-(Methylthio)propanoate. Reaction R10333. No gene is listed for this step.
2. 3-(Methylthio)propanoate <=> 3-(Methylthio)propanoyl-CoA. Reaction R10820. No gene is listed for this step.
3. 3-(Methylthio)propanoyl-CoA <=> 3-(Methylthio)acryloyl-CoA. 3-(Methylthio)propanoyl-CoA + Acceptor <=> 3-(Methylthio)acryloyl-CoA + Reduced acceptor (R11130, EC 1.3.99.41). Catalysed by 3-(methylsulfanyl)propanoyl-CoA dehydrogenase: NT26_0119, NT26_0475.
4. 3-(Methylthio)acryloyl-CoA <=> Methanethiol + Acetaldehyde. 3-(Methylthio)acryloyl-CoA + 2 H2O <=> Acetaldehyde + Methanethiol + CoA + CO2 (R10936, EC 4.2.1.155). Catalysed by (methylthio)acryloyl-CoA hydratase: fad (NT26_3192).

Further reactions
* Acetyl-CoA <=> Malonyl-CoA. ATP + Acetyl-CoA + HCO3- <=> ADP + Orthophosphate + Malonyl-CoA (R00742, EC 6.4.1.2). Catalysed by acetyl-CoA carboxylase, biotin carboxylase subunit: accC (NT26_1326); acetyl-CoA carboxylase carboxyl transferase subunit alpha: accA (NT26_3451); acetyl-CoA carboxylase carboxyl transferase subunit beta: accD (NT26_3851); acetyl-CoA carboxylase biotin carboxyl carrier protein: accB (NT26_1327).
* 3-Hydroxypropionyl-CoA <=> Propenoyl-CoA. 3-Hydroxypropionyl-CoA <=> Propenoyl-CoA + H2O (R03045, EC 4.2.1.17). Catalysed by enoyl-CoA hydratase: fadB; 3-hydroxyacyl-CoA dehydrogenase / enoyl-CoA hydratase / 3-hydroxybutyryl-CoA epimerase: NT26_0121.
* Propanoyl-CoA <=> (S)-Methylmalonyl-CoA. ATP + Propanoyl-CoA + HCO3- <=> ADP + Orthophosphate + (S)-Methylmalonyl-CoA (R01859, EC 6.4.1.3). Catalysed by propionyl-CoA carboxylase alpha subunit: PCCA (NT26_3937); propionyl-CoA carboxylase beta subunit: NT26_3940.
* (S)-Methylmalonyl-CoA <=> (R)-Methylmalonyl-CoA. (R)-Methylmalonyl-CoA <=> (S)-Methylmalonyl-CoA (R02765, EC 5.1.99.1). Catalysed by methylmalonyl-CoA/ethylmalonyl-CoA epimerase: Putative glyoxalase I family protein (NT26_1282).
* (R)-Methylmalonyl-CoA <=> Succinyl-CoA (R00833, EC 5.4.99.2). Catalysed by methylmalonyl-CoA mutase: bhbA (NT26_3935).
* 3-Methylfumaryl-CoA <=> (3S)-Citramalyl-CoA. 3-Methylfumaryl-CoA + H2O <=> (3S)-Citramalyl-CoA (R09282, EC 4.2.1.153). Catalysed by 3-methylfumaryl-CoA hydratase: NT26_0720.
* Crotonoyl-CoA <=> (S)-3-Hydroxybutanoyl-CoA. (S)-3-Hydroxybutanoyl-CoA <=> Crotonoyl-CoA + H2O (R03026, EC 4.2.1.17). Catalysed by enoyl-CoA hydratase: fadB; 3-hydroxyacyl-CoA dehydrogenase / enoyl-CoA hydratase / 3-hydroxybutyryl-CoA epimerase: NT26_0121.
* (S)-3-Hydroxybutanoyl-CoA <=> Acetoacetyl-CoA. (S)-3-Hydroxybutanoyl-CoA + NAD+ <=> Acetoacetyl-CoA + NADH + H+ (R01975, EC 1.1.1.35). Catalysed by 3-hydroxyacyl-CoA dehydrogenase / enoyl-CoA hydratase / 3-hydroxybutyryl-CoA epimerase: NT26_0121; 3-hydroxyacyl-CoA dehydrogenase: NT26_0169, ehhadh (NT26_2058), ehhadh (NT26_3988).
* Acetoacetyl-CoA <=> Acetyl-CoA. 2 Acetyl-CoA <=> CoA + Acetoacetyl-CoA (R00238, EC 2.3.1.9). Catalysed by acetyl-CoA C-acetyltransferase: NT26_0120, phbA (NT26_3604), NT26_3632.
* Catechol <=> 2-Hydroxymuconate semialdehyde. Catechol + Oxygen <=> 2-Hydroxymuconate semialdehyde (R00816, EC 1.13.11.2). Catalysed by catechol 2,3-dioxygenase: NT26_0822.
* 2-Hydroxymuconate <=> gamma-Oxalocrotonate (R03966, EC 5.3.2.6). Catalysed by 4-oxalocrotonate tautomerase: NT26_2790.
* 4-Methylcatechol <=> 2-Hydroxy-5-methyl-cis,cis-muconic semialdehyde. 4-Methylcatechol + Oxygen <=> 2-Hydroxy-5-methyl-cis,cis-muconic semialdehyde (R05295, EC 1.13.11.2). Catalysed by catechol 2,3-dioxygenase: NT26_0822.
* 2-Hydroxy-5-methyl-cis,cis-muconate <=> 2-Oxo-5-methyl-cis-muconate (R05389, EC 5.3.2.6). Catalysed by 4-oxalocrotonate tautomerase: NT26_2790.
* Acetoacetyl-CoA <=> (R)-3-Hydroxybutanoyl-CoA. (R)-3-Hydroxybutanoyl-CoA + NADP+ <=> Acetoacetyl-CoA + NADPH + H+ (R01977, EC 1.1.1.36). Catalysed by acetoacetyl-CoA reductase: phbB (NT26_3603).
* (2S)-Ethylmalonyl-CoA <=> (2R)-Ethylmalonyl-CoA (R09979, EC 5.1.99.1). Catalysed by methylmalonyl-CoA/ethylmalonyl-CoA epimerase: Putative glyoxalase I family protein.
* Oxaloacetate + Acetyl-CoA <=> Citrate. Citrate + CoA <=> Acetyl-CoA + H2O + Oxaloacetate (R00351, EC 2.3.3.1). Catalysed by citrate synthase: gltA (NT26_1612).
* Isocitrate <=> Oxalosuccinate. Isocitrate + NADP+ <=> Oxalosuccinate + NADPH + H+ (R01899, EC 1.1.1.42). Catalysed by isocitrate dehydrogenase: icd.
* Oxalosuccinate <=> 2-Oxoglutarate. Oxalosuccinate <=> 2-Oxoglutarate + CO2 (R00268, EC 1.1.1.42). Catalysed by isocitrate dehydrogenase: icd.
* 2-Oxoglutarate <=> L-Glutamate. L-Glutamate + NADP+ + H2O <=> 2-Oxoglutarate + Ammonia + NADPH + H+ (R00248, EC 1.4.1.13). Catalysed by glutamate synthase (NADPH) large chain: gltB (NT26_2738); glutamate synthase (NADPH) small chain: gltD (NT26_2736).
* 5-Oxopentanoate <=> Glutarate. 5-Oxopentanoate + NAD+ + H2O <=> Glutarate + NADH + H+ (R02401, EC 1.2.1.20). Catalysed by succinate-semialdehyde dehydrogenase / glutarate-semialdehyde dehydrogenase: gabD (NT26_0342), gabD (NT26_2237), gabD (NT26_2879), araE (NT26_p10258), gabD (NT26_p10280).
* Glutarate <=> Glutaryl-CoA. Glutarate + Succinyl-CoA <=> Glutaryl-CoA + Succinate (R13035, EC 2.8.3.-). Catalysed by glutaryl-CoA transferase: NT26_2179.
* Glutaryl-CoA <=> Crotonoyl-CoA. Glutaryl-CoA + Electron-transferring flavoprotein <=> Crotonoyl-CoA + Reduced electron-transferring flavoprotein + CO2 (R02488, EC 1.3.8.6). Catalysed by glutaryl-CoA dehydrogenase: gcdH (NT26_2878).
* D-Lysine <=> 6-Amino-2-oxohexanoate (R13034). Catalysed by D-lysine oxidase: dadA (NT26_0297).
* Delta1-Piperideine-2-carboxylate <=> L-Pipecolate. L-Pipecolate + NADP+ <=> Delta1-Piperideine-2-carboxylate + NADPH + H+ (R02203, EC 1.5.1.21). Catalysed by delta1-piperideine-2-carboxylate reductase: NT26_0738.
* L-Pipecolate <=> (S)-2,3,4,5-Tetrahydropyridine-2-carboxylate. (S)-2,3,4,5-Tetrahydropyridine-2-carboxylate <=> L-Pipecolate (R08414). Catalysed by L-pipecolate oxidase: NT26_3110.
* L-2-Aminoadipate 6-semialdehyde <=> L-2-Aminoadipate (R13037). Catalysed by L-aminoadipate-semialdehyde dehydrogenase: NT26_3111.
* Glycine <=> L-Serine. 5,10-Methylenetetrahydrofolate + Glycine + H2O <=> Tetrahydrofolate + L-Serine (R00945, EC 2.1.2.1). Catalysed by glycine hydroxymethyltransferase: glyA (NT26_1192).
* Hydroxypyruvate <=> D-Glycerate. D-Glycerate + NAD+ <=> Hydroxypyruvate + NADH + H+ (R01388, EC 1.1.1.26, 1.1.1.81). Catalysed by glyoxylate reductase: NT26_4046; glyoxylate/hydroxypyruvate reductase: NT26_4091.
* D-Glycerate <=> 2-Phospho-D-glycerate. D-Glycerate + ATP <=> 2-Phospho-D-glycerate + ADP (R08572, EC 2.7.1.165). Catalysed by glycerate 2-kinase: ttuD (NT26_3755).
* 2-Phospho-D-glycerate <=> Phosphoenolpyruvate. 2-Phospho-D-glycerate <=> Phosphoenolpyruvate + H2O (R00658, EC 4.2.1.11). Catalysed by enolase 1/2/3: eno (NT26_1616).
* trans-Cinnamate <=> cis-3-(3-Carboxyethenyl)-3,5-cyclohexadiene-1,2-diol. trans-Cinnamate + Oxygen + NADH + H+ <=> cis-3-(3-Carboxyethenyl)-3,5-cyclohexadiene-1,2-diol + NAD+ (R06783, EC 1.14.12.19). Catalysed by 3-phenylpropionate/trans-cinnamate dioxygenase ferredoxin reductase component: thcD (NT26_0971).
* Acetate <=> Acetyl-CoA. ATP + Acetate + CoA <=> AMP + Diphosphate + Acetyl-CoA (R00235, EC 6.2.1.1). Catalysed by acetyl-CoA synthetase: NT26_3400, acsA (NT26_3811), acsA (NT26_p10255).
* Formate + Tetrahydrofolate <=> 10-Formyltetrahydrofolate. Tetrahydrofolate + Formate + ATP <=> ADP + Orthophosphate + 10-Formyltetrahydrofolate (R00943, EC 6.3.4.3). Catalysed by formate--tetrahydrofolate ligase: fhs (NT26_2386).
* 10-Formyltetrahydrofolate <=> 5,10-Methenyltetrahydrofolate. 5,10-Methenyltetrahydrofolate + H2O <=> 10-Formyltetrahydrofolate + H+ (R01655, EC 3.5.4.9). Catalysed by methylenetetrahydrofolate dehydrogenase (NADP+) / methenyltetrahydrofolate cyclohydrolase: folD (NT26_0253).
* 5,10-Methenyltetrahydrofolate <=> 5,10-Methylenetetrahydrofolate. 5,10-Methylenetetrahydrofolate + NADP+ <=> 5,10-Methenyltetrahydrofolate + NADPH (R01220, EC 1.5.1.5). Catalysed by methylenetetrahydrofolate dehydrogenase (NADP+) / methenyltetrahydrofolate cyclohydrolase: folD.
* 5,10-Methylenetetrahydrofolate <=> 5-Methyltetrahydrofolate. 5-Methyltetrahydrofolate + NAD+ <=> 5,10-Methylenetetrahydrofolate + NADH + H+ (R07168, EC 1.5.1.54). Catalysed by methylenetetrahydrofolate reductase (NADH): NT26_2002, metF (NT26_2173).
* (2R)-3-Sulfolactate <=> 3-Sulfopyruvate. (2R)-3-Sulfolactate + NAD+ <=> 3-Sulfopyruvate + NADH + H+ (R07136, EC 1.1.1.37). Catalysed by malate dehydrogenase: mdh.
* L-Aspartate <=> 4-Phospho-L-aspartate. ATP + L-Aspartate <=> ADP + 4-Phospho-L-aspartate (R00480, EC 2.7.2.4). Catalysed by aspartate kinase: lysC (NT26_3383).
* 4-Phospho-L-aspartate <=> L-Aspartate 4-semialdehyde. L-Aspartate 4-semialdehyde + Orthophosphate + NADP+ <=> 4-Phospho-L-aspartate + NADPH + H+ (R02291, EC 1.2.1.11). Catalysed by aspartate-semialdehyde dehydrogenase: asd (NT26_3799).
* 2-Hydroxycyclohexane-1-carbonyl-CoA <=> 2-Oxocyclohexane-1-carbonyl-CoA. 2-Hydroxycyclohexane-1-carbonyl-CoA + NAD+ <=> 2-Oxocyclohexane-1-carbonyl-CoA + NADH + H+ (R05582, EC 1.1.1.-). Catalysed by 2-hydroxycyclohexanecarboxyl-CoA dehydrogenase: fabG (NT26_2241).
* 3-Oxopropanoate <=> Acetyl-CoA. 3-Oxopropanoate + CoA + NAD+ <=> Acetyl-CoA + CO2 + NADH + H+ (R00705, EC 1.2.1.18, 1.2.1.27). Catalysed by malonate-semialdehyde dehydrogenase (acetylating) / methylmalonate-semialdehyde dehydrogenase: NT26_0287.
* 3-Oxopropanoate <=> Acetyl-CoA. 3-Oxopropanoate + CoA + NADP+ <=> Acetyl-CoA + CO2 + NADPH + H+ (R00706, EC 1.2.1.18). Catalysed by malonate-semialdehyde dehydrogenase (acetylating) / methylmalonate-semialdehyde dehydrogenase: NT26_0287.
* D-Fructose 6-phosphate <=> D-Fructose 1,6-bisphosphate. ATP + D-Fructose 6-phosphate <=> ADP + D-Fructose 1,6-bisphosphate (R00756, EC 2.7.1.11). Catalysed by 6-phosphofructokinase 2: pfkB (NT26_3763).
* Oxaloacetate <=> Phosphoenolpyruvate. ATP + Oxaloacetate <=> ADP + Phosphoenolpyruvate + CO2 (R00341, EC 4.1.1.49). Catalysed by phosphoenolpyruvate carboxykinase (ATP): pckA (NT26_3866).
* Sulfate <=> Adenylyl sulfate. ATP + Sulfate <=> Diphosphate + Adenylyl sulfate (R00529, EC 2.7.7.4). Catalysed by sulfate adenylyltransferase subunit 1: cysN (NT26_0749); sulfate adenylyltransferase subunit 2: NT26_0748.
* 3'-Phosphoadenylyl sulfate <=> Sulfite. Thioredoxin + 3'-Phosphoadenylyl sulfate <=> Thioredoxin disulfide + Sulfite + Adenosine 3',5'-bisphosphate (R02021, EC 1.8.4.8). Catalysed by phosphoadenosine phosphosulfate reductase: cysH (NT26_0747).
* Sulfite <=> Hydrogen sulfide. Hydrogen sulfide + 3 NADP+ + 3 H2O <=> Sulfite + 3 NADPH + 3 H+ (R00858, EC 1.8.1.2). Catalysed by sulfite reductase (NADPH) hemoprotein beta-component: NT26_1644.
* 2-Oxo-2,3-dihydrofuran-5-acetate <=> 3-Oxoadipate. 2-Oxo-2,3-dihydrofuran-5-acetate + H2O <=> 3-Oxoadipate (R02991, EC 3.1.1.24). Catalysed by 3-oxoadipate enol-lactonase: pcaD (NT26_3749).
* 4,5-Dihydroxyphthalate <=> 3,4-Dihydroxybenzoate. 4,5-Dihydroxyphthalate <=> 3,4-Dihydroxybenzoate + CO2 (R01635, EC 4.1.1.55). Catalysed by 4,5-dihydroxyphthalate decarboxylase: phtD (NT26_0606).
* Methanol <=> Formaldehyde. Methanol + 2 Ferricytochrome cL <=> Formaldehyde + 2 Ferrocytochrome cL + 2 H+ (R01146, EC 1.1.2.10). Catalysed by lanthanide-dependent methanol dehydrogenase: mxaF (NT26_3262).
* Thiosulfate <=> Sulfate. Thiosulfate + 5 H2O + 8 Ferricytochrome c <=> 2 Sulfate + 8 Ferrocytochrome c + 10 H+ (R10151). Catalysed by L-cysteine S-thiosulfotransferase: soxA (NT26_2614); L-cysteine S-thiosulfotransferase: soxX (NT26_2617); S-sulfosulfanyl-L-cysteine sulfohydrolase: soxB (NT26_2613); sulfane dehydrogenase subunit SoxC: soxC (NT26_2612); sulfur-oxidizing protein SoxY: soxY (NT26_2616), NT26_3255; sulfur-oxidizing protein SoxZ: soxZ (NT26_2615); S-disulfanyl-L-cysteine oxidoreductase SoxD: soxD (NT26_2611).
* Acetaldehyde <=> Acetate. Acetaldehyde + NAD+ + H2O <=> Acetate + NADH + H+ (R00710, EC 1.2.1.3). Catalysed by aldehyde dehydrogenase (NAD+): alkH (NT26_1664), betB (NT26_2456), NT26_2571.
* Acetate <=> Acetyl-CoA. ATP + Acetate + CoA <=> ADP + Acetyl-CoA + Orthophosphate (R00229, EC 6.2.1.13). Catalysed by acetate---CoA ligase (ADP-forming): acyl-CoA ligase (NT26_0168), acyl-CoA ligase (NT26_0170).
* Glycolate <=> Glyoxylate. Glycolate + NADP+ <=> Glyoxylate + NADPH + H+ (R00465, EC 1.1.1.79). Catalysed by glyoxylate/hydroxypyruvate reductase: NT26_4091.
* Glycolate <=> Glyoxylate. Glycolate + Oxygen <=> Glyoxylate + Hydrogen peroxide (R00475, EC 1.1.3.15). Catalysed by glycolate dehydrogenase FAD-linked subunit: glcD (NT26_0397), glcD (NT26_p10252); glycolate dehydrogenase FAD-binding subunit: NT26_0398, glcE (NT26_p10253); glycolate dehydrogenase iron-sulfur subunit: glcF (NT26_0399), glcF (NT26_p10254).
* Glycolate <=> Glyoxylate. Glycolate + Acceptor <=> Glyoxylate + Reduced acceptor (R00476, EC 1.1.99.14). Catalysed by glycolate dehydrogenase FAD-linked subunit: glcD; glycolate dehydrogenase FAD-binding subunit: NT26_0398, glcE; glycolate dehydrogenase iron-sulfur subunit: glcF.
* Glycolate <=> Glyoxylate. Glycolate + NAD+ <=> Glyoxylate + NADH + H+ (R00717, EC 1.1.1.26). Catalysed by glyoxylate reductase: NT26_4046.
* Succinate <=> Succinyl-CoA. Succinyl-CoA + Acetate <=> Acetyl-CoA + Succinate (R10343, EC 2.8.3.18). Catalysed by succinyl-CoA:acetate CoA-transferase: cat (NT26_3773).
* (S)-Malate <=> Glyoxylate. (S)-Malate + CoA <=> Acetyl-CoA + H2O + Glyoxylate (R00472, EC 2.3.3.9). Catalysed by malate synthase: glcB (NT26_3880), glcB (NT26_p10250).
* Pyruvate <=> Phosphoenolpyruvate. ATP + Pyruvate <=> ADP + Phosphoenolpyruvate (R00200, EC 2.7.1.40). Catalysed by pyruvate kinase: pyk (NT26_2713).
* Pyruvate <=> Acetyl-CoA. Pyruvate + CoA + NAD+ <=> Acetyl-CoA + CO2 + NADH + H+ (R00209, EC 1.2.1.104). Catalysed by pyruvate dehydrogenase E1 component subunit alpha: pdhA (NT26_1618); pyruvate dehydrogenase E1 component subunit beta: pdhB (NT26_1619); dihydrolipoyl dehydrogenase: lpD (NT26_1623), lpdV (NT26_2591), lpd (NT26_3485); pyruvate dehydrogenase E2 component (dihydrolipoyllysine-residue acetyltransferase): pdhC (NT26_1620).
* Pyruvate + Succinate semialdehyde <=> 2,4-Dihydroxyhept-2-enedioate. Succinate semialdehyde + Pyruvate <=> 2,4-Dihydroxyhept-2-enedioate (R01647, EC 4.1.2.52). Catalysed by 4-hydroxy-2-oxoheptanedioate aldolase: hpcH (NT26_0972).
* Succinate semialdehyde <=> Succinate. Succinate semialdehyde + NAD+ + H2O <=> Succinate + NADH + H+ (R00713, EC 1.2.1.16). Catalysed by succinate-semialdehyde dehydrogenase / glutarate-semialdehyde dehydrogenase: gabD, araE.
* Succinate semialdehyde <=> Succinate. Succinate semialdehyde + NADP+ + H2O <=> Succinate + NADPH + H+ (R00714, EC 1.2.1.16, 1.2.1.79). Catalysed by succinate-semialdehyde dehydrogenase / glutarate-semialdehyde dehydrogenase: gabD, araE.
* (S)-3-Hydroxybutanoyl-CoA <=> Acetoacetyl-CoA. (S)-3-Hydroxybutanoyl-CoA + NADP+ <=> Acetoacetyl-CoA + NADPH + H+ (R01976, EC 1.1.1.157). Catalysed by 3-hydroxybutyryl-CoA dehydrogenase: hbdA.
* L-Glutamate <=> L-Glutamine. 2 L-Glutamate + NADP+ <=> L-Glutamine + 2-Oxoglutarate + NADPH + H+ (R00114, EC 1.4.1.13). Catalysed by glutamate synthase (NADPH) large chain: gltB; glutamate synthase (NADPH) small chain: gltD.

This pathway is Microbial metabolism in diverse environments - Pseudorhizobium banfieldiae.
KEGG pathway rht01120
Class: Pathway map
